Cardiolipin Biosynthesis CL(18:1(9Z)/22:5(7Z,10Z,13Z,16Z,19Z)/18:4(6Z,9Z,12Z,15Z)/18:0) (SMP0216155, PW217848)

Organism: Homo sapiens
Category: Metabolic

Description:
Cardiolipin (CL) is an important component of the inner mitochondrial membrane where it constitutes about 20% of the total lipid composition. It is essential for the optimal function of numerous enzymes that are involved in mitochondrial energy metabolism (Wikipedia). Cardiolipin biosynthesis occurs mainly in the mitochondria, but there also exists an alternative synthesis route for CDP-diacylglycerol that takes place in the endoplasmic reticulum. This second route may supplement this pathway. All membrane-localized enzymes are coloured dark green in the image. First, dihydroxyacetone phosphate (or glycerone phosphate) from glycolysis is used by the cytosolic enzyme glycerol-3-phosphate dehydrogenase [NAD(+)] to synthesize sn-glycerol 3-phosphate. Second, the mitochondrial outer membrane enzyme glycerol-3-phosphate acyltransferase esterifies an acyl-group to the sn-1 position of sn-glycerol 3-phosphate to form 1-acyl-sn-glycerol 3-phosphate (lysophosphatidic acid or LPA). Third, the enzyme 1-acyl-sn-glycerol-3-phosphate acyltransferase converts LPA into phosphatidic acid (PA or 1,2-diacyl-sn-glycerol 3-phosphate) by esterifying an acyl-group to the sn-2 position of the glycerol backbone. PA is then transferred to the inner mitochondrial membrane to continue cardiolipin synthesis. Fourth, magnesium-dependent phosphatidate cytidylyltransferase catalyzes the conversion of PA into CDP-diacylglycerol. Fifth, CDP-diacylglycerol--glycerol-3-phosphate 3-phosphatidyltransferase synthesizes phosphatidylglycerophosphate (PGP). Sixth, phosphatidylglycerophosphatase and protein-tyrosine phosphatase dephosphorylates PGP to form phosphatidylglycerol (PG). Last, cardiolipin synthase catalyzes the synthesis of cardiolipin by transferring a phosphatidyl group from a second CDP-diacylglycerol to PG. It requires a divalent metal cation cofactor.

Reactions among these elements:
1. Dihydroxyacetone phosphate + NADH => Glycerol 3-phosphate + NAD; catalysed by Glycerol-3-phosphate dehydrogenase [NAD(+)], cytoplasmic (GPD1)
2. Oleoyl-CoA + Glycerol 3-phosphate => Coenzyme A + LysoPA(18:1(9Z)/0:0); catalysed by Glycerol-3-phosphate acyltransferase (GPAM), glycerol-3-phosphate acyltransferase
3. LysoPA(18:1(9Z)/0:0) + Clupanodonoyl-CoA => PA(18:1(9Z)/22:5(7Z,10Z,13Z,16Z,19Z)) + Coenzyme A; catalysed by 1-Acyl-sn-glycerol-3-phosphate acyltransferase epsilon (AGPAT5)
4. Cytidine triphosphate + PA(18:1(9Z)/22:5(7Z,10Z,13Z,16Z,19Z)) => Pyrophosphate + CDP-DG(18:1(9Z)/22:5(7Z,10Z,13Z,16Z,19Z)); catalysed by Phosphatidate cytidylyltransferase 2 (CDS2)
5. CDP-DG(18:1(9Z)/22:5(7Z,10Z,13Z,16Z,19Z)) + Glycerol 3-phosphate => PGP(18:1(9Z)/22:5(7Z,10Z,13Z,16Z,19Z)) + Cytidine monophosphate; catalysed by CDP-diacylglycerol--glycerol-3-phosphate 3-phosphatidyltransferase, mitochondrial (PGS1)

Proteins:
Glycerol-3-phosphate dehydrogenase [NAD(+)], cytoplasmic (GPD1, P21695); 1-Acyl-sn-glycerol-3-phosphate acyltransferase epsilon (AGPAT5, Q9NUQ2); Phosphatidate cytidylyltransferase 2 (CDS2, O95674); CDP-diacylglycerol--glycerol-3-phosphate 3-phosphatidyltransferase, mitochondrial (PGS1, Q32NB8); Phosphatidylglycerophosphatase and protein-tyrosine phosphatase 1 (PTPMT1, Q8WUK0); Cardiolipin synthase (CRLS1, Q9UJA2); Glycerol-3-phosphate acyltransferase

Genes in the diagram:
GPAM

Metabolites:
CDP-DG(18:1(9Z)/22:5(7Z,10Z,13Z,16Z,19Z)); Clupanodonoyl-CoA; Coenzyme A; Cytidine monophosphate; Cytidine triphosphate; Dihydroxyacetone phosphate; Glycerol 3-phosphate; Hydrogen Ion; LysoPA(18:1(9Z)/0:0); NAD; NADH; Oleoyl-CoA; PA(18:1(9Z)/22:5(7Z,10Z,13Z,16Z,19Z)); PG(16:0/16:0); PGP(18:1(9Z)/22:5(7Z,10Z,13Z,16Z,19Z)); Phosphate; Pyrophosphate; Water

References:
PMID 16678169, PMID 21173190, PMID 22409430, PMID 16460752, PMID 24549054, PMID 7772607, PMID 14702039, PMID 17974005